De Novo Triacylglycerol Biosynthesis TG(20:0/20:3(8Z,11Z,14Z)/20:5(5Z,8Z,11Z,14Z,17Z)) (SMP0091521, PW092542)

Organism: Rattus norvegicus
Category: Metabolic

Description
A triglyceride (TG, triacylglycerol, TAG, or triacylglyceride) is an ester derived from glycerol and three fatty acids. Triglycerides are the main constituents of body fat in humans and other animals, as well as vegetable fat. They are also present in the blood to enable the bidirectional transference of adipose fat and blood glucose from the liver, and are a major component of human skin oils (Wikipedia). De novo biosynthesis of triglycerides is also known as the phosphatidic acid pathway, and it is mainly associated with the liver and adipose tissue. All membrane-localized enzymes are coloured dark green in the image. First, dihydroxyacetone phosphate (or glycerone phosphate) from glycolysis is used by the cytosolic enzyme glycerol-3-phosphate dehydrogenase [NAD(+)] to synthesize sn-glycerol 3-phosphate. Second, the mitochondrial outer membrane enzyme glycerol-3-phosphate acyltransferase esterifies an acyl-group to the sn-1 position of sn-glycerol 3-phosphate to form 1-acyl-sn-glycerol 3-phosphate (lysophosphatidic acid or LPA). The next three steps are localized to the endoplasmic reticulum membrane. The enzyme 1-acyl-sn-glycerol-3-phosphate acyltransferase converts LPA into phosphatidic acid (1,2-diacyl-sn-glycerol 3-phosphate) by esterifying an acyl-group to the sn-2 position of the glycerol backbone. Next, magnesium-dependent phosphatidate phosphatase catalyzes the conversion of phosphatidic acid into diacylglycerol. Last, the enzyme diacylglycerol O-acyltransferase synthesizes triacylglycerol from diacylglycerol and a fatty acyl-CoA.

Reactions and transport
1. NADH + Dihydroxyacetone phosphate + Hydrogen Ion => NAD + Glycerol 3-phosphate; enzyme: Glycerol-3-phosphate dehydrogenase [NAD(+)], cytoplasmic (Gpd1l)
2. Eicosanoyl-CoA + Glycerol 3-phosphate => Coenzyme A + LPA(20:0/0:0); enzyme: Glycerol-3-phosphate acyltransferase 2, mitochondrial (Gpat2)
3. Transport: LPA(20:0/0:0) [Mitochondrial Outer Membrane] => LPA(20:0/0:0) [Endoplasmic Reticulum Membrane]
4. LPA(20:0/0:0) + Dihomo-gamma-Linolenoyl-CoA => Coenzyme A + PA(20:0/20:3(8Z,11Z,14Z)); enzyme: 1-acylglycerol-3-phosphate O-acyltransferase 1
5. Water + PA(20:0/20:3(8Z,11Z,14Z)) => DG(20:0/20:3(8Z,11Z,14Z)/0:0) + Phosphate; enzyme: Lipin 2
6. DG(20:0/20:3(8Z,11Z,14Z)/0:0) + Eicosapentaenoyl-CoA => Coenzyme A + TG(20:0/20:3(8Z,11Z,14Z)/20:5(5Z,8Z,11Z,14Z,17Z)); enzyme: Diacylglycerol O-acyltransferase (Dgat1)

Linked pathways
Glycolysis via Dihydroxyacetone phosphate

Proteins
Glycerol-3-phosphate dehydrogenase [NAD(+)] (Gpd1l, D3ZAP9); Glycerol-3-phosphate acyltransferase 2, mitochondrial (Gpat2, D3ZI76); 1-acylglycerol-3-phosphate O-acyltransferase 1; Lipin 2; Diacylglycerol O-acyltransferase 1 (Dgat1, Q9ERM3)

Metabolites
Coenzyme A; DG(20:0/20:3(8Z,11Z,14Z)/0:0); Dihomo-gamma-Linolenoyl-CoA; Dihydroxyacetone phosphate; Eicosanoyl-CoA; Eicosapentaenoyl-CoA; Glycerol 3-phosphate; Hydrogen Ion; LPA(20:0/0:0); NAD; NADH; PA(20:0/20:3(8Z,11Z,14Z)); Phosphate; TG(20:0/20:3(8Z,11Z,14Z)/20:5(5Z,8Z,11Z,14Z,17Z)); Water